Dorea_longicatena (ChildrenGutMicrobialGEMs): D-Glutamine and D-glutamate metabolism
Organism: Dorea longicatena
3 reactions.

1. L-Glutamate racemase (rxn00193), EC 5.1.1.3
   L-Glutamate <-> D-Glutamate  (cyrosol)

2. UDP-N-acetylmuramoyl-L-alanine:D-glutamate ligase(ADP-forming) (rxn02008), EC 6.3.2.9
   ATP + D-Glutamate + UDP-N-acetylmuramoyl-L-alanine -> H+ + ADP + Phosphate + UDP-N-acetylmuramoyl-L-alanyl-D-glutamate  (cyrosol)

3. UDP-N-acetylmuramate:L-alanine ligase (ADP-forming) (rxn02286), EC 6.3.2.8
   ATP + L-Alanine + UDP-MurNAc -> H+ + ADP + Phosphate + UDP-N-acetylmuramoyl-L-alanine  (cyrosol)